Pathway: 2-Oxocarboxylic acid metabolism - Natronococcus occultus
KEGG pathway nou01210
Organism: Natronococcus occultus (Prokaryotes > Archaea > Methanobacteriota > Natronococcus)
The steps and any description are KEGG's general ones. This genome's genes are matched to them by orthology.
Class: Pathway map

2-Oxocarboxylic acids, also called 2-oxo acids and alpha-keto acids, are the most elementary set of metabolites that includes pyruvate (2-oxopropanoate), 2-oxobutanoate, oxaloacetate (2-oxosuccinate) and 2-oxoglutarate. This diagram illustrates the architecture of chain extension and modification reaction modules for 2-oxocarboxylic acids. The chain extension module RM001 is a tricarboxylic pathway where acetyl-CoA derived carbon is used to extend the chain length by one. The chain modification modules RM002 (including RM032) and RM033, together with a reductive amination step (RC00006 or RC00036), generate basic and branched-chain amino acids, respectively. The modification module RM030 is used in the biosynthesis of glucosinolates, a class of plant secondary metabolites, for conversion to oxime followed by addition of thio-glucose moiety. Furthermore, the chain extension from 2-oxoadipate to 2-oxosuberate is followed by coenzyme B biosynthesis in methonogenic archaea.

## Valine/isoleucine biosynthesis, pyruvate => valine / 2-oxobutanoate => isoleucine (module M00019, complete in this genome)
1. Pyruvate => (S)-2-Acetolactate. (S)-2-Acetolactate + CO2 <=> 2 Pyruvate (R00226, EC 2.2.1.6). Catalysed by acetolactate synthase I/II/III large subunit: Natoc_1109, Natoc_2726, Natoc_4297; acetolactate synthase I/III small subunit: Natoc_2725.
2. (S)-2-Acetolactate <=> 3-Hydroxy-3-methyl-2-oxobutanoic acid (R05071, EC 1.1.1.86). Catalysed by ketol-acid reductoisomerase: Natoc_2724.
3. 3-Hydroxy-3-methyl-2-oxobutanoic acid => (R)-2,3-Dihydroxy-3-methylbutanoate. (R)-2,3-Dihydroxy-3-methylbutanoate + NADP+ <=> 3-Hydroxy-3-methyl-2-oxobutanoic acid + NADPH + H+ (R04440, EC 1.1.1.86). Catalysed by ketol-acid reductoisomerase: Natoc_2724.
Alternative to steps 2-3: (S)-2-Acetolactate => (R)-2,3-Dihydroxy-3-methylbutanoate. (R)-2,3-Dihydroxy-3-methylbutanoate + NADP+ <=> (S)-2-Acetolactate + NADPH + H+ (R04439, EC 1.1.1.86). Catalysed by ketol-acid reductoisomerase: Natoc_2724.
4. (R)-2,3-Dihydroxy-3-methylbutanoate => 3-Methyl-2-oxobutanoic acid. (R)-2,3-Dihydroxy-3-methylbutanoate <=> 3-Methyl-2-oxobutanoic acid + H2O (R04441, EC 4.2.1.9). Catalysed by dihydroxy-acid dehydratase: Natoc_3783.
5. 3-Methyl-2-oxobutanoic acid <=> L-Valine. L-Valine + 2-Oxoglutarate <=> 3-Methyl-2-oxobutanoic acid + L-Glutamate (R01214, EC 2.6.1.42). Catalysed by branched-chain amino acid aminotransferase: Natoc_0688, Natoc_2628.
6. New starting compound: 2-Oxobutanoate => (S)-2-Aceto-2-hydroxybutanoate. Pyruvate + 2-Oxobutanoate <=> (S)-2-Aceto-2-hydroxybutanoate + CO2 (R08648, EC 2.2.1.6). Catalysed by acetolactate synthase I/II/III large subunit: Natoc_1109, Natoc_2726, Natoc_4297; acetolactate synthase I/III small subunit: Natoc_2725.
7. (S)-2-Aceto-2-hydroxybutanoate <=> (R)-3-Hydroxy-3-methyl-2-oxopentanoate (R05069, EC 1.1.1.86). Catalysed by ketol-acid reductoisomerase: Natoc_2724.
8. (R)-3-Hydroxy-3-methyl-2-oxopentanoate => (R)-2,3-Dihydroxy-3-methylpentanoate. (R)-2,3-Dihydroxy-3-methylpentanoate + NADP+ <=> (R)-3-Hydroxy-3-methyl-2-oxopentanoate + NADPH + H+ (R05068, EC 1.1.1.86). Catalysed by ketol-acid reductoisomerase: Natoc_2724.
9. (R)-2,3-Dihydroxy-3-methylpentanoate => (S)-3-Methyl-2-oxopentanoic acid. (R)-2,3-Dihydroxy-3-methylpentanoate <=> (S)-3-Methyl-2-oxopentanoic acid + H2O (R05070, EC 4.2.1.9). Catalysed by dihydroxy-acid dehydratase: Natoc_3783.
10. (S)-3-Methyl-2-oxopentanoic acid <=> L-Isoleucine. L-Isoleucine + 2-Oxoglutarate <=> (S)-3-Methyl-2-oxopentanoic acid + L-Glutamate (R02199, EC 2.6.1.42). Catalysed by branched-chain amino acid aminotransferase: Natoc_0688, Natoc_2628.

## Citrate cycle, first carbon oxidation, oxaloacetate => 2-oxoglutarate (module M00010, complete in this genome)
1. Oxaloacetate + Acetyl-CoA => Citrate. Citrate + CoA <=> Acetyl-CoA + H2O + Oxaloacetate (R00351, EC 2.3.3.1, 2.3.3.5). Catalysed by citrate synthase: Natoc_2190.
2. Citrate => Isocitrate. Citrate <=> cis-Aconitate + H2O (R01325, EC 4.2.1.3). Catalysed by aconitate hydratase: Natoc_1554, Natoc_2308. Then: Isocitrate <=> cis-Aconitate + H2O (R01900, EC 4.2.1.3). Catalysed by aconitate hydratase: Natoc_1554, Natoc_2308. Alternatively: Citrate <=> Isocitrate (R01324, EC 4.2.1.3). Catalysed by aconitate hydratase: Natoc_1554, Natoc_2308.
3. Isocitrate => 2-Oxoglutarate. Isocitrate + NADP+ <=> Oxalosuccinate + NADPH + H+ (R01899, EC 1.1.1.42). Catalysed by isocitrate dehydrogenase: Natoc_0383. Then: Oxalosuccinate <=> 2-Oxoglutarate + CO2 (R00268, EC 1.1.1.42). Catalysed by isocitrate dehydrogenase: Natoc_0383. Alternatively: Isocitrate + NADP+ <=> 2-Oxoglutarate + CO2 + NADPH + H+ (R00267, EC 1.1.1.42). Catalysed by isocitrate dehydrogenase: Natoc_0383.

## Ornithine biosynthesis, mediated by LysW, glutamate => ornithine (module M00763, complete in this genome)
1. L-Glutamate => LysW-L-glutamate. L-Glutamate + alpha-Aminoadipate carrier protein LysW + ATP <=> LysW-L-glutamate + ADP + Orthophosphate (R10929, EC 6.3.2.60). Catalysed by glutamate---[amino group carrier protein] ligase: Natoc_0148.
2. LysW-L-glutamate => LysW-L-glutamyl 5-phosphate. LysW-L-glutamate + ATP <=> LysW-L-glutamyl 5-phosphate + ADP (R10930, EC 2.7.2.19). Catalysed by [amino group carrier protein]-L-2-aminoadipate/L-glutamate 6-kinase: Natoc_0150.
3. LysW-L-glutamyl 5-phosphate => LysW-L-glutamate 5-semialdehyde. LysW-L-glutamyl 5-phosphate + NADPH + H+ <=> LysW-L-glutamate 5-semialdehyde + NADP+ + Orthophosphate (R10931, EC 1.2.1.106). Catalysed by [amino group carrier protein]-6-phospho-L-2-aminoadipate/5-phospho-L-glutamate reductase: Natoc_0149.
4. LysW-L-glutamate 5-semialdehyde => LysW-L-ornithine. LysW-L-glutamate 5-semialdehyde + L-Glutamate <=> LysW-L-ornithine + 2-Oxoglutarate (R10932, EC 2.6.1.-). Catalysed by [amino-group carrier protein]-gamma-(L-lysyl/L-ornithyl)-L-glutamate aminotransferase: Natoc_0151.
5. LysW-L-ornithine => L-Ornithine. LysW-L-ornithine + H2O <=> L-Ornithine + alpha-Aminoadipate carrier protein LysW (R10933, EC 3.5.1.132). Catalysed by [amino group carrier protein]-lysine/ornithine hydrolase: Natoc_0152.

## Isoleucine biosynthesis, pyruvate => 2-oxobutanoate (module M00535, complete in this genome)
1. Pyruvate => (R)-2-Methylmalate. Acetyl-CoA + Pyruvate + H2O <=> (R)-2-Methylmalate + CoA (R07399, EC 2.3.3.21). Catalysed by (R)-citramalate synthase: Natoc_1411.
2. (R)-2-Methylmalate => 2-Methylmaleate. (R)-2-Methylmalate <=> 2-Methylmaleate + H2O (R03896, EC 4.2.1.35). Catalysed by 3-isopropylmalate/(R)-2-methylmalate dehydratase large subunit: Natoc_2722; 3-isopropylmalate/(R)-2-methylmalate dehydratase small subunit: Natoc_2721.
3. 2-Methylmaleate => D-erythro-3-Methylmalate. 2-Methylmaleate + H2O <=> D-erythro-3-Methylmalate (R03898, EC 4.2.1.35). Catalysed by 3-isopropylmalate/(R)-2-methylmalate dehydratase large subunit: Natoc_2722; 3-isopropylmalate/(R)-2-methylmalate dehydratase small subunit: Natoc_2721.
4. D-erythro-3-Methylmalate => 2-Oxobutanoate. 2-Oxobutanoate + CO2 + NADH + H+ <=> D-erythro-3-Methylmalate + NAD+ (R00994, EC 1.1.1.85). Catalysed by 3-isopropylmalate dehydrogenase: Natoc_2719.

## Leucine biosynthesis, 2-oxoisovalerate => 2-oxoisocaproate (module M00432, complete in this genome)
1. 3-Methyl-2-oxobutanoic acid + Acetyl-CoA => alpha-Isopropylmalate. alpha-Isopropylmalate + CoA <=> Acetyl-CoA + 3-Methyl-2-oxobutanoic acid + H2O (R01213, EC 2.3.3.13). Catalysed by 2-isopropylmalate synthase: Natoc_2727.
2. alpha-Isopropylmalate => (2R,3S)-3-Isopropylmalate. alpha-Isopropylmalate <=> 2-Isopropylmaleate + H2O (R03968, EC 4.2.1.33). Catalysed by 3-isopropylmalate/(R)-2-methylmalate dehydratase large subunit: Natoc_2722; 3-isopropylmalate/(R)-2-methylmalate dehydratase small subunit: Natoc_2721. Then: (2R,3S)-3-Isopropylmalate <=> 2-Isopropylmaleate + H2O (R04001, EC 4.2.1.33). Catalysed by 3-isopropylmalate/(R)-2-methylmalate dehydratase large subunit: Natoc_2722; 3-isopropylmalate/(R)-2-methylmalate dehydratase small subunit: Natoc_2721.
3. (2R,3S)-3-Isopropylmalate => 4-Methyl-2-oxopentanoate. (2R,3S)-3-Isopropylmalate + NAD+ <=> (2S)-2-Isopropyl-3-oxosuccinate + NADH + H+ (R04426, EC 1.1.1.85). Catalysed by 3-isopropylmalate dehydrogenase: Natoc_2719. Then: 4-Methyl-2-oxopentanoate + CO2 <=> (2S)-2-Isopropyl-3-oxosuccinate (R01652). Non-enzymatic.

## Lysine biosynthesis, mediated by LysW, 2-aminoadipate => lysine (module M00031, partly present)
1. L-2-Aminoadipate => LysW-gamma-L-alpha-aminoadipate. Reaction R09775. No gene is listed for this step.
2. LysW-gamma-L-alpha-aminoadipate => LysW-gamma-L-alpha-aminoadipyl 6-phosphate. LysW-gamma-L-alpha-aminoadipate + ATP <=> LysW-gamma-L-alpha-aminoadipyl 6-phosphate + ADP (R09776, EC 2.7.2.17). Catalysed by [amino group carrier protein]-L-2-aminoadipate/L-glutamate 6-kinase: Natoc_0150.
3. LysW-gamma-L-alpha-aminoadipyl 6-phosphate => LysW-gamma-L-alpha-aminoadipate 6-semialdehyde. LysW-gamma-L-alpha-aminoadipyl 6-phosphate + NADPH + H+ <=> LysW-gamma-L-alpha-aminoadipate 6-semialdehyde + NADP+ + Orthophosphate (R09777, EC 1.2.1.103). Catalysed by [amino group carrier protein]-6-phospho-L-2-aminoadipate/5-phospho-L-glutamate reductase: Natoc_0149.
4. LysW-gamma-L-alpha-aminoadipate 6-semialdehyde => LysW-gamma-L-lysine. LysW-gamma-L-alpha-aminoadipate 6-semialdehyde + L-Glutamate <=> LysW-gamma-L-lysine + 2-Oxoglutarate (R09778, EC 2.6.1.118). Catalysed by [amino-group carrier protein]-gamma-(L-lysyl/L-ornithyl)-L-glutamate aminotransferase: Natoc_0151.
5. LysW-gamma-L-lysine => L-Lysine. LysW-gamma-L-lysine + H2O <=> L-Lysine + alpha-Aminoadipate carrier protein LysW (R09779, EC 3.5.1.130). Catalysed by [amino group carrier protein]-lysine/ornithine hydrolase: Natoc_0152.

## Ectoine biosynthesis, aspartate => ectoine (module M00033, partly present)
1. L-Aspartate => 4-Phospho-L-aspartate. ATP + L-Aspartate <=> ADP + 4-Phospho-L-aspartate (R00480, EC 2.7.2.4). Catalysed by aspartate kinase: Natoc_0006.
2. 4-Phospho-L-aspartate => L-Aspartate 4-semialdehyde. L-Aspartate 4-semialdehyde + Orthophosphate + NADP+ <=> 4-Phospho-L-aspartate + NADPH + H+ (R02291, EC 1.2.1.11). Catalysed by aspartate-semialdehyde dehydrogenase: Natoc_3830.
3. L-Aspartate 4-semialdehyde => L-2,4-Diaminobutanoate. L-Glutamate + L-Aspartate 4-semialdehyde <=> 2-Oxoglutarate + L-2,4-Diaminobutanoate (R06977, EC 2.6.1.76). Catalysed by diaminobutyrate-2-oxoglutarate transaminase: Natoc_2623.
4. L-2,4-Diaminobutanoate => N(gamma)-Acetyldiaminobutyrate. Reaction R06978. No gene is listed for this step.
5. N(gamma)-Acetyldiaminobutyrate => Ectoine. Reaction R06979. No gene is listed for this step.

## Further reactions
N-Acetylornithine => L-Ornithine. N-Acetylornithine + H2O <=> Acetate + L-Ornithine (R00669, EC 3.5.1.16). Catalysed by acetylornithine deacetylase: Natoc_0017, Natoc_0021, Natoc_2402, Natoc_4345.
Links 2-Oxoglutarate + L-Phenylalanine and L-Glutamate + Phenylpyruvate. L-Phenylalanine + 2-Oxoglutarate <=> Phenylpyruvate + L-Glutamate (R00694, EC 2.6.1.1). Catalysed by aspartate aminotransferase: Natoc_0994, Natoc_2571, Natoc_3660, Natoc_4216.
Links 2-Oxoglutarate + L-Tyrosine and L-Glutamate + 3-(4-Hydroxyphenyl)pyruvate. L-Tyrosine + 2-Oxoglutarate <=> 3-(4-Hydroxyphenyl)pyruvate + L-Glutamate (R00734, EC 2.6.1.1). Catalysed by aspartate aminotransferase: Natoc_0994, Natoc_2571, Natoc_3660, Natoc_4216.
2-Oxoglutarate => Succinyl-CoA. 2 Reduced ferredoxin + Succinyl-CoA + CO2 + 2 H+ <=> 2 Oxidized ferredoxin + 2-Oxoglutarate + CoA (R01197, EC 1.2.7.11, 1.2.7.3). Catalysed by 2-oxoglutarate/2-oxoacid ferredoxin oxidoreductase subunit alpha: Natoc_3587; 2-oxoglutarate/2-oxoacid ferredoxin oxidoreductase subunit beta: Natoc_3588.
2-Oxoglutarate => Succinyl-CoA. 2-Oxoglutarate + CoA + NAD+ <=> Succinyl-CoA + CO2 + NADH + H+ (R08549, EC 1.2.1.105). Catalysed by dihydrolipoyl dehydrogenase: Natoc_3843, Natoc_4336.
2-Oxoadipate => Glutaryl-CoA. 2-Oxoadipate + CoA + NAD+ <=> Glutaryl-CoA + CO2 + NADH + H+ (R01933, EC 1.2.1.-). Catalysed by dihydrolipoyl dehydrogenase: Natoc_3843, Natoc_4336.
Pyruvate => Acetyl-CoA. Pyruvate + CoA + NAD+ <=> Acetyl-CoA + CO2 + NADH + H+ (R00209, EC 1.2.1.104). Catalysed by pyruvate dehydrogenase E1 component subunit alpha: Natoc_0458, Natoc_3846; pyruvate dehydrogenase E1 component subunit beta: Natoc_3845; dihydrolipoyl dehydrogenase: Natoc_3843, Natoc_4336; pyruvate dehydrogenase E2 component (dihydrolipoyllysine-residue acetyltransferase): Natoc_3844.
Pyruvate => Acetyl-CoA. 2 Reduced ferredoxin + Acetyl-CoA + CO2 + 2 H+ <=> 2 Oxidized ferredoxin + Pyruvate + CoA (R01196, EC 1.2.7.1, 1.2.7.11). Catalysed by pyruvate ferredoxin oxidoreductase alpha subunit: Natoc_0875; pyruvate ferredoxin oxidoreductase beta subunit: Natoc_0876; 2-oxoglutarate/2-oxoacid ferredoxin oxidoreductase subunit alpha: Natoc_3587; 2-oxoglutarate/2-oxoacid ferredoxin oxidoreductase subunit beta: Natoc_3588.
3-Methyl-2-oxobutanoic acid => 2-Methylpropanoyl-CoA. 3-Methyl-2-oxobutanoic acid + CoA + NAD+ <=> 2-Methylpropanoyl-CoA + CO2 + NADH + H+ (R01210, EC 1.2.1.25). Catalysed by dihydrolipoyl dehydrogenase: Natoc_3843, Natoc_4336.
2-Oxobutanoate => Propanoyl-CoA. 2 Oxidized ferredoxin + 2-Oxobutanoate + CoA <=> 2 Reduced ferredoxin + Propanoyl-CoA + CO2 + 2 H+ (R01199, EC 1.2.7.1). Catalysed by pyruvate ferredoxin oxidoreductase alpha subunit: Natoc_0875; pyruvate ferredoxin oxidoreductase beta subunit: Natoc_0876.
2-Oxobutanoate <=> (S)-2-Aminobutanoate. (S)-2-Aminobutanoate + 2-Oxoglutarate <=> 2-Oxobutanoate + L-Glutamate (R10991, EC 2.6.1.42). Catalysed by branched-chain amino acid aminotransferase: Natoc_0688, Natoc_2628.
(S)-3-Methyl-2-oxopentanoic acid => (S)-2-Methylbutanoyl-CoA. (S)-3-Methyl-2-oxopentanoic acid + CoA + NAD+ <=> (S)-2-Methylbutanoyl-CoA + CO2 + NADH + H+ (R03171, EC 1.2.1.25). Catalysed by dihydrolipoyl dehydrogenase: Natoc_3843, Natoc_4336.
Oxaloacetate <=> L-Aspartate. L-Aspartate + 2-Oxoglutarate <=> Oxaloacetate + L-Glutamate (R00355, EC 2.6.1.1). Catalysed by aspartate aminotransferase: Natoc_0994, Natoc_2571, Natoc_3660, Natoc_4216.
alpha-Isopropylmalate => (2R,3S)-3-Isopropylmalate. (2R,3S)-3-Isopropylmalate <=> alpha-Isopropylmalate (R10170, EC 4.2.1.33). Catalysed by 3-isopropylmalate/(R)-2-methylmalate dehydratase large subunit: Natoc_2722; 3-isopropylmalate/(R)-2-methylmalate dehydratase small subunit: Natoc_2721.
(2R,3S)-3-Isopropylmalate => 4-Methyl-2-oxopentanoate. (2R,3S)-3-Isopropylmalate + NAD+ <=> 4-Methyl-2-oxopentanoate + CO2 + NADH + H+ (R10052, EC 1.1.1.85). Catalysed by 3-isopropylmalate dehydrogenase: Natoc_2719.
4-Methyl-2-oxopentanoate <=> L-Leucine. L-Leucine + 2-Oxoglutarate <=> 4-Methyl-2-oxopentanoate + L-Glutamate (R01090, EC 2.6.1.42). Catalysed by branched-chain amino acid aminotransferase: Natoc_0688, Natoc_2628.
4-Methyl-2-oxopentanoate => 3-Methylbutanoyl-CoA. 4-Methyl-2-oxopentanoate + CoA + NAD+ <=> 3-Methylbutanoyl-CoA + CO2 + NADH + H+ (R01651, EC 1.2.1.25). Catalysed by dihydrolipoyl dehydrogenase: Natoc_3843, Natoc_4336.
L-Alanine <=> Pyruvate. L-Alanine + Glyoxylate <=> Pyruvate + Glycine (R00369, EC 2.6.1.44). Catalysed by alanine-glyoxylate transaminase / serine-glyoxylate transaminase / serine-pyruvate transaminase: Natoc_1744.
2-(2'-Methylthio)ethylmalic acid <=> 3-(2'-Methylthio)ethylmalic acid (R08620, EC 4.2.1.170). Catalysed by 3-isopropylmalate/(R)-2-methylmalate dehydratase large subunit: Natoc_2722.
Links 2-Oxo-5-methylthiopentanoic acid and Homomethionine. 2-Oxo-5-methylthiopentanoic acid + L-Amino acid <=> Homomethionine + 2-Oxo acid (R08622, EC 2.6.1.-). Catalysed by branched-chain amino acid aminotransferase: Natoc_0688, Natoc_2628.
2-(3'-Methylthio)propylmalic acid <=> 3-(3'-Methylthio)propylmalic acid (R08624, EC 4.2.1.170). Catalysed by 3-isopropylmalate/(R)-2-methylmalate dehydratase large subunit: Natoc_2722.
Links 2-Oxo-6-methylthiohexanoic acid and Dihomomethionine. 2-Oxo-6-methylthiohexanoic acid + L-Amino acid <=> Dihomomethionine + 2-Oxo acid (R08626, EC 2.6.1.-). Catalysed by branched-chain amino acid aminotransferase: Natoc_0688, Natoc_2628.
2-(4'-Methylthio)butylmalic acid <=> 3-(4'-Methylthio)butylmalic acid (R08628, EC 4.2.1.170). Catalysed by 3-isopropylmalate/(R)-2-methylmalate dehydratase large subunit: Natoc_2722.
2-(5'-Methylthio)pentylmalic acid <=> 3-(5'-Methylthio)pentylmalic acid (R08634, EC 4.2.1.170). Catalysed by 3-isopropylmalate/(R)-2-methylmalate dehydratase large subunit: Natoc_2722.
2-(6'-Methylthio)hexylmalic acid <=> 3-(6'-Methylthio)hexylmalic acid (R08641, EC 4.2.1.170). Catalysed by 3-isopropylmalate/(R)-2-methylmalate dehydratase large subunit: Natoc_2722.
2-(7'-Methylthio)heptylmalic acid <=> 3-(7'-Methylthio)heptylmalic acid (R08645, EC 4.2.1.170). Catalysed by 3-isopropylmalate/(R)-2-methylmalate dehydratase large subunit: Natoc_2722.

## Modules complete in this genome
Valine/isoleucine biosynthesis, pyruvate => valine / 2-oxobutanoate => isoleucine (M00019)
Citrate cycle, first carbon oxidation, oxaloacetate => 2-oxoglutarate (M00010)
Citrate cycle, second carbon oxidation, 2-oxoglutarate => oxaloacetate (M00011)
Ornithine biosynthesis, mediated by LysW, glutamate => ornithine (M00763)
Isoleucine biosynthesis, pyruvate => 2-oxobutanoate (M00535)
Leucine biosynthesis, 2-oxoisovalerate => 2-oxoisocaproate (M00432)
Pyruvate oxidation, pyruvate => acetyl-CoA (M00307)
